One subsystem of AGORA2 Escherichia coli BCE011 MS 01, a genome-scale metabolic model of Escherichia coli BCE011 MS 01, version 2.01: 4 reactions and 6 genes.

1. Diphosphomevalonate Decarboxylase, Cytosol
   (R)-5-Diphosphomevalonate + ATP -> ADP + CO2 + Isopentenyl diphosphate + phosphate  (cytosol)
   Genes: WP_000137657.1
   MetaNetX MNXR68753

2. Isopentenyl-Diphosphate D-Isomerase, EC 5.3.3.2
   Isopentenyl diphosphate <-> Dimethylallyl diphosphate  (cytosol)
   Genes: ECBCE011MS01_RS14890 or WP_001413848.1
   Rhea 23287; KEGG R01123; MetaNetX MNXR100796

3. (2E,6E)-farnesyl-diphosphate diphosphate-lyase(alpha-farnesene-forming)
   Farnesyl diphosphate <-> alpha-Farnesene + Diphosphate  (cytosol)
   Genes: ECBCE011MS01_RS12120 or WP_001333535.1

4. Mevalonate Kinase (ATP) Cytosol
   ATP + (R)-mevalonate -> (R)-5-phosphonatomevalonate(3-) + ADP + H+  (cytosol)
   Genes: WP_001219309.1
   MetaNetX MNXR3507

Subsystem: Squalene and cholesterol synthesis